A KEGG organism pathway
Organism: Acinetobacter larvae (Prokaryotes > Bacteria > other Gammaproteobacteria > Acinetobacter) (part 1 of 2)
Derived from the reference map by orthology, which does not show that the pathway is active here.

Reaction sequence 1
1. L-Glutamate => L-Glutamyl-tRNA(Glu). tRNA(Glu) + L-Glutamate + ATP <=> L-Glutamyl-tRNA(Glu) + Diphosphate + AMP (R05578, EC 6.1.1.17). Catalysed by glutamyl-tRNA synthetase: BFG52_14585.
2. L-Glutamyl-tRNA(Glu) => (S)-4-Amino-5-oxopentanoate. L-Glutamyl-tRNA(Glu) + NADPH + H+ <=> (S)-4-Amino-5-oxopentanoate + tRNA(Glu) + NADP+ (R04109, EC 1.2.1.70). Catalysed by glutamyl-tRNA reductase: BFG52_05030.
3. (S)-4-Amino-5-oxopentanoate => 5-Aminolevulinate. 5-Aminolevulinate <=> (S)-4-Amino-5-oxopentanoate (R02272, EC 5.4.3.8). Catalysed by glutamate-1-semialdehyde 2,1-aminomutase: BFG52_12025.
4. 5-Aminolevulinate => Porphobilinogen. 2 5-Aminolevulinate <=> Porphobilinogen + 2 H2O (R00036, EC 4.2.1.24). Catalysed by porphobilinogen synthase: BFG52_12355.
5. Porphobilinogen => Hydroxymethylbilane. 4 Porphobilinogen + H2O <=> Hydroxymethylbilane + 4 Ammonia (R00084, EC 2.5.1.61). Catalysed by hydroxymethylbilane synthase: BFG52_15145.
6. Hydroxymethylbilane => Uroporphyrinogen III. Hydroxymethylbilane <=> Uroporphyrinogen III + H2O (R03165, EC 4.2.1.75). Catalysed by uroporphyrinogen-III synthase: BFG52_15140.
7. Uroporphyrinogen III => Coproporphyrinogen III. Uroporphyrinogen III <=> Coproporphyrinogen III + 4 CO2 (R03197, EC 4.1.1.37). Catalysed by uroporphyrinogen decarboxylase: BFG52_10900.
8. Coproporphyrinogen III => Protoporphyrinogen IX. Coproporphyrinogen III + Oxygen <=> Protoporphyrinogen IX + 2 CO2 + 2 H2O (R03220, EC 1.3.3.3). Catalysed by coproporphyrinogen III oxidase: BFG52_01910.
9. Protoporphyrinogen IX => Protoporphyrin. Protoporphyrinogen IX + 3 Acceptor <=> Protoporphyrin + 3 Reduced acceptor (R12605, EC 1.3.99.-). Catalysed by protoporphyrinogen IX oxidase: BFG52_02585.
10. Protoporphyrin => Heme. Protoporphyrin + Fe2+ <=> Heme + 2 H+ (R00310, EC 4.98.1.1). Catalysed by protoporphyrin/coproporphyrin ferrochelatase: BFG52_01840.

Reaction sequence 2
1. Malonyl-[acyl-carrier protein] => Malonyl-[acp] methyl ester. S-Adenosyl-L-methionine + Malonyl-[acyl-carrier protein] <=> S-Adenosyl-L-homocysteine + Malonyl-[acp] methyl ester (R09543, EC 2.1.1.197). Catalysed by malonyl-CoA O-methyltransferase: BFG52_03090.
2. Malonyl-[acp] methyl ester => 3-Ketoglutaryl-[acp] methyl ester. Malonyl-[acp] methyl ester + Malonyl-[acyl-carrier protein] <=> 3-Ketoglutaryl-[acp] methyl ester + CO2 + Acyl-carrier protein (R10115, EC 2.3.1.179, 2.3.1.41). Catalysed by 3-oxoacyl-[acyl-carrier-protein] synthase I: BFG52_02590, BFG52_13590; 3-oxoacyl-[acyl-carrier-protein] synthase II: BFG52_13575.
3. 3-Ketoglutaryl-[acp] methyl ester => 3-Hydroxyglutaryl-[acp] methyl ester. 3-Ketoglutaryl-[acp] methyl ester + NADPH + H+ <=> 3-Hydroxyglutaryl-[acp] methyl ester + NADP+ (R10116, EC 1.1.1.100). Catalysed by 3-oxoacyl-[acyl-carrier protein] reductase: BFG52_03150, BFG52_04965, BFG52_06320, BFG52_13580.
4. 3-Hydroxyglutaryl-[acp] methyl ester => Enoylglutaryl-[acp] methyl ester. 3-Hydroxyglutaryl-[acp] methyl ester <=> Enoylglutaryl-[acp] methyl ester + H2O (R10117, EC 4.2.1.59). Catalysed by 3-hydroxyacyl-[acyl-carrier-protein] dehydratase: BFG52_09985.
5. Enoylglutaryl-[acp] methyl ester => Glutaryl-[acp] methyl ester. Enoylglutaryl-[acp] methyl ester + NADPH + H+ <=> Glutaryl-[acp] methyl ester + NADP+ (R10118, EC 1.3.1.10). Catalysed by enoyl-[acyl-carrier protein] reductase I: BFG52_13240.
6. Glutaryl-[acp] methyl ester => 3-Ketopimeloyl-[acp] methyl ester. Glutaryl-[acp] methyl ester + Malonyl-[acyl-carrier protein] <=> 3-Ketopimeloyl-[acp] methyl ester + CO2 + Acyl-carrier protein (R10119, EC 2.3.1.179, 2.3.1.41). Catalysed by 3-oxoacyl-[acyl-carrier-protein] synthase I: BFG52_02590, BFG52_13590; 3-oxoacyl-[acyl-carrier-protein] synthase II: BFG52_13575.
7. 3-Ketopimeloyl-[acp] methyl ester => 3-Hydroxypimeloyl-[acp] methyl ester. 3-Ketopimeloyl-[acp] methyl ester + NADPH + H+ <=> 3-Hydroxypimeloyl-[acp] methyl ester + NADP+ (R10120, EC 1.1.1.100). Catalysed by 3-oxoacyl-[acyl-carrier protein] reductase: BFG52_03150, BFG52_04965, BFG52_06320, BFG52_13580.
8. 3-Hydroxypimeloyl-[acp] methyl ester => Enoylpimeloyl-[acp] methyl ester. 3-Hydroxypimeloyl-[acp] methyl ester <=> Enoylpimeloyl-[acp] methyl ester + H2O (R10121, EC 4.2.1.59). Catalysed by 3-hydroxyacyl-[acyl-carrier-protein] dehydratase: BFG52_09985.
9. Enoylpimeloyl-[acp] methyl ester => Pimeloyl-[acyl-carrier protein] methyl ester. Enoylpimeloyl-[acp] methyl ester + NADPH + H+ <=> Pimeloyl-[acyl-carrier protein] methyl ester + NADP+ (R10122, EC 1.3.1.10). Catalysed by enoyl-[acyl-carrier protein] reductase I: BFG52_13240.
10. Pimeloyl-[acyl-carrier protein] methyl ester => Pimeloyl-[acyl-carrier protein]. Pimeloyl-[acyl-carrier protein] methyl ester + H2O <=> Pimeloyl-[acyl-carrier protein] + Methanol (R09725, EC 3.1.1.85). Catalysed by pimeloyl-[acyl-carrier protein] methyl ester esterase: BFG52_03075.

Reaction sequence 3
1. L-Glutamyl-tRNA(Glu) => (S)-4-Amino-5-oxopentanoate. Reaction R04109 (BFG52_05030), as in step 2 of reaction sequence 1.
2. (S)-4-Amino-5-oxopentanoate => 5-Aminolevulinate. Reaction R02272 (BFG52_12025), as in step 3 of reaction sequence 1.
3. 5-Aminolevulinate => Porphobilinogen. Reaction R00036 (BFG52_12355), as in step 4 of reaction sequence 1.
4. Porphobilinogen => Hydroxymethylbilane. Reaction R00084 (BFG52_15145), as in step 5 of reaction sequence 1.
5. Hydroxymethylbilane => Uroporphyrinogen III. Reaction R03165 (BFG52_15140), as in step 6 of reaction sequence 1.
6. Uroporphyrinogen III => Precorrin 2. 2 S-Adenosyl-L-methionine + Uroporphyrinogen III <=> 2 S-Adenosyl-L-homocysteine + Precorrin 2 (R03194, EC 2.1.1.107). Catalysed by uroporphyrin-III C-methyltransferase / precorrin-2 dehydrogenase / sirohydrochlorin ferrochelatase: BFG52_04180.
7. Precorrin 2 => Sirohydrochlorin. Precorrin 2 + NAD+ <=> Sirohydrochlorin + NADH + H+ (R03947, EC 1.3.1.76). Catalysed by uroporphyrin-III C-methyltransferase / precorrin-2 dehydrogenase / sirohydrochlorin ferrochelatase: BFG52_04180.
8. Sirohydrochlorin => Siroheme. Siroheme + 2 H+ <=> Fe2+ + Sirohydrochlorin (R02864, EC 4.99.1.4). Catalysed by uroporphyrin-III C-methyltransferase / precorrin-2 dehydrogenase / sirohydrochlorin ferrochelatase: BFG52_04180.

Reaction sequence 4 (genes listed for only part of it)
1. GTP => Formamidopyrimidine nucleoside triphosphate. GTP + H2O <=> Formamidopyrimidine nucleoside triphosphate (R00428, EC 3.5.4.16). Catalysed by GTP cyclohydrolase IA: BFG52_10925.
2. Formamidopyrimidine nucleoside triphosphate => 2,5-Diaminopyrimidine nucleoside triphosphate. Formamidopyrimidine nucleoside triphosphate + H2O <=> 2,5-Diaminopyrimidine nucleoside triphosphate + Formate (R05046, EC 3.5.4.16). Catalysed by GTP cyclohydrolase IA: BFG52_10925.
3. 2,5-Diaminopyrimidine nucleoside triphosphate <=> 2,5-Diamino-6-(5'-triphosphoryl-3',4'-trihydroxy-2'-oxopentyl)-amino-4-oxopyrimidine (R05048, EC 3.5.4.16). Catalysed by GTP cyclohydrolase IA: BFG52_10925.
4. 2,5-Diamino-6-(5'-triphosphoryl-3',4'-trihydroxy-2'-oxopentyl)-amino-4-oxopyrimidine => 7,8-Dihydroneopterin 3'-triphosphate. 7,8-Dihydroneopterin 3'-triphosphate + H2O <=> 2,5-Diamino-6-(5'-triphosphoryl-3',4'-trihydroxy-2'-oxopentyl)-amino-4-oxopyrimidine (R04639, EC 3.5.4.16). Catalysed by GTP cyclohydrolase IA: BFG52_10925.
5. 7,8-Dihydroneopterin 3'-triphosphate => Dihydroneopterin phosphate. Reaction R04638. No gene is listed for this step.
6. Dihydroneopterin phosphate => 7,8-Dihydroneopterin. Reaction R04621. No gene is listed for this step.
Alternative to steps 5-6: 7,8-Dihydroneopterin 3'-triphosphate => 7,8-Dihydroneopterin. 7,8-Dihydroneopterin 3'-triphosphate + 3 H2O <=> 7,8-Dihydroneopterin + 3 Orthophosphate (R04620, EC 3.1.3.1). Catalysed by alkaline phosphatase: BFG52_03060, BFG52_03065.
7. 7,8-Dihydroneopterin => 6-(Hydroxymethyl)-7,8-dihydropterin. 7,8-Dihydroneopterin <=> Glycolaldehyde + 6-(Hydroxymethyl)-7,8-dihydropterin (R03504, EC 4.1.2.25). Catalysed by 7,8-dihydroneopterin aldolase/epimerase/oxygenase: BFG52_09615.
8. 6-(Hydroxymethyl)-7,8-dihydropterin => 6-Hydroxymethyl-7,8-dihydropterin diphosphate. ATP + 6-(Hydroxymethyl)-7,8-dihydropterin <=> AMP + 6-Hydroxymethyl-7,8-dihydropterin diphosphate (R03503, EC 2.7.6.3). Catalysed by 2-amino-4-hydroxy-6-hydroxymethyldihydropteridine diphosphokinase: BFG52_09610, BFG52_12960.
9. From the product of step 7: 6-(Hydroxymethyl)-7,8-dihydropterin => Dihydropteroate. 6-(Hydroxymethyl)-7,8-dihydropterin + 4-Aminobenzoate <=> Dihydropteroate + H2O (R03066, EC 2.5.1.15). Catalysed by dihydropteroate synthase: BFG52_04755.
10. From the product of step 8: 6-Hydroxymethyl-7,8-dihydropterin diphosphate => Dihydropteroate. 6-Hydroxymethyl-7,8-dihydropterin diphosphate + 4-Aminobenzoate <=> Diphosphate + Dihydropteroate (R03067, EC 2.5.1.15). Catalysed by dihydropteroate synthase: BFG52_04755.
11. Dihydropteroate => Dihydrofolate. ATP + Dihydropteroate + L-Glutamate <=> ADP + Orthophosphate + Dihydrofolate (R02237, EC 6.3.2.12, 6.3.2.17). Catalysed by dihydrofolate synthase / folylpolyglutamate synthase: BFG52_13280.
12. Dihydrofolate <=> Tetrahydrofolate. Tetrahydrofolate + NAD+ <=> Dihydrofolate + NADH + H+ (R00936, EC 1.5.1.3). Catalysed by dihydrofolate reductase: BFG52_14380. Alternatively: Tetrahydrofolate + NADP+ <=> Dihydrofolate + NADPH + H+ (R00939, EC 1.5.1.3). Catalysed by dihydrofolate reductase: BFG52_14380.

Reaction sequence 5
1. UMP <=> UDP. ATP + UMP <=> ADP + UDP (R00158, EC 2.7.4.22). Catalysed by uridylate kinase: BFG52_10030.
2. UDP <=> UTP. ATP + UDP <=> ADP + UTP (R00156, EC 2.7.4.6). Catalysed by nucleoside-diphosphate kinase: BFG52_13705.
3. UTP => CTP. ATP + UTP + Ammonia <=> ADP + Orthophosphate + CTP (R00571, EC 6.3.4.2). Catalysed by CTP synthase: BFG52_06955. Alternatively: ATP + UTP + L-Glutamine + H2O <=> ADP + Orthophosphate + CTP + L-Glutamate (R00573, EC 6.3.4.2). Catalysed by CTP synthase: BFG52_06955.
4. CTP <=> CDP. ATP + CDP <=> ADP + CTP (R00570, EC 2.7.4.6). Catalysed by nucleoside-diphosphate kinase: BFG52_13705.

Reaction sequence 6
1. Pantothenate => D-4'-Phosphopantothenate. ATP + Pantothenate <=> ADP + D-4'-Phosphopantothenate (R03018, EC 2.7.1.33). Catalysed by type III pantothenate kinase: BFG52_03020.
2. D-4'-Phosphopantothenate => (R)-4'-Phosphopantothenoyl-L-cysteine. CTP + D-4'-Phosphopantothenate + L-Cysteine <=> CMP + Diphosphate + (R)-4'-Phosphopantothenoyl-L-cysteine (R04231, EC 6.3.2.5). Catalysed by phosphopantothenoylcysteine decarboxylase / phosphopantothenate---cysteine ligase: BFG52_13500.
3. (R)-4'-Phosphopantothenoyl-L-cysteine => Pantetheine 4'-phosphate. (R)-4'-Phosphopantothenoyl-L-cysteine <=> Pantetheine 4'-phosphate + CO2 (R03269, EC 4.1.1.36). Catalysed by phosphopantothenoylcysteine decarboxylase / phosphopantothenate---cysteine ligase: BFG52_13500.
4. Pantetheine 4'-phosphate => Dephospho-CoA. ATP + Pantetheine 4'-phosphate <=> Diphosphate + Dephospho-CoA (R03035, EC 2.7.7.3). Catalysed by pantetheine-phosphate adenylyltransferase: BFG52_05065.
5. Dephospho-CoA => CoA. ATP + Dephospho-CoA <=> ADP + CoA (R00130, EC 2.7.1.24). Catalysed by dephospho-CoA kinase: BFG52_00995.

Reaction sequence 7
1. Pimeloyl-[acyl-carrier protein] => 8-Amino-7-oxononanoate. Pimeloyl-[acyl-carrier protein] + L-Alanine <=> 8-Amino-7-oxononanoate + Acyl-carrier protein + CO2 (R10124, EC 2.3.1.47). Catalysed by 8-amino-7-oxononanoate synthase: BFG52_03085.
2. New starting compound: Pimeloyl-CoA => 8-Amino-7-oxononanoate. Pimeloyl-CoA + L-Alanine <=> 8-Amino-7-oxononanoate + CoA + CO2 (R03210, EC 2.3.1.47). Catalysed by 8-amino-7-oxononanoate synthase: BFG52_03085.
3. 8-Amino-7-oxononanoate => 7,8-Diaminononanoate. S-Adenosyl-L-methionine + 8-Amino-7-oxononanoate <=> S-Adenosyl-4-methylthio-2-oxobutanoate + 7,8-Diaminononanoate (R03231, EC 2.6.1.62). Catalysed by adenosylmethionine---8-amino-7-oxononanoate aminotransferase: BFG52_03080.
4. 7,8-Diaminononanoate => Dethiobiotin. ATP + 7,8-Diaminononanoate + CO2 <=> ADP + Orthophosphate + Dethiobiotin (R03182, EC 6.3.3.3). Catalysed by dethiobiotin synthetase: BFG52_03095.
5. Dethiobiotin => Biotin. Dethiobiotin + Sulfur donor + 2 S-Adenosyl-L-methionine + 2 e- + 2 H+ <=> Biotin + 2 L-Methionine + 2 5'-Deoxyadenosine (R01078, EC 2.8.1.6). Catalysed by biotin synthase: BFG52_09465, BFG52_16225.

Reaction sequence 8
1. IMP => N6-(1,2-Dicarboxyethyl)-AMP. GTP + IMP + L-Aspartate <=> GDP + Orthophosphate + N6-(1,2-Dicarboxyethyl)-AMP (R01135, EC 6.3.4.4). Catalysed by adenylosuccinate synthase: BFG52_12040.
2. N6-(1,2-Dicarboxyethyl)-AMP => AMP. N6-(1,2-Dicarboxyethyl)-AMP <=> Fumarate + AMP (R01083, EC 4.3.2.2). Catalysed by adenylosuccinate lyase: BFG52_11890.
3. AMP => ADP. ATP + AMP <=> 2 ADP (R00127, EC 2.7.4.3). Catalysed by adenylate kinase: BFG52_05185.
4. ADP => ATP. ATP + NDP <=> ADP + Nucleoside triphosphate (R00331, EC 2.7.4.6). Catalysed by nucleoside-diphosphate kinase: BFG52_13705.

Reaction sequence 9
1. Octanoyl-[acp] => [Lipoyl-carrier protein E2]-N6-octanoyl-L-lysine. Octanoyl-[acp] + Lipoyl-carrier protein E2 <=> [Lipoyl-carrier protein E2]-N6-octanoyl-L-lysine + Acyl-carrier protein (R12427, EC 2.3.1.181). Catalysed by lipoyl(octanoyl) transferase: BFG52_04205.
2. [Lipoyl-carrier protein E2]-N6-octanoyl-L-lysine => Enzyme N6-(dihydrolipoyl)lysine. [Lipoyl-carrier protein E2]-N6-octanoyl-L-lysine + [Fe-S] cluster scaffold protein carrying a [4Fe-4S]2+ cluster + 2 S-Adenosyl-L-methionine + 2 Reduced [2Fe-2S] ferredoxin + 8 H+ <=> Enzyme N6-(dihydrolipoyl)lysine + [Fe-S] cluster scaffold protein + 2 Hydrogen sulfide + 4 Fe2+ + 2 L-Methionine + 2 5'-Deoxyadenosine + 2 Oxidized [2Fe-2S] ferredoxin (R12423, EC 2.8.1.8). Catalysed by lipoyl synthase: BFG52_04055.
3. From the substrate of step 1: Octanoyl-[acp] => [Glycine cleavage system H]-N6-octanoyl-L-lysine. Octanoyl-[acp] + Glycine cleavage system H <=> [Glycine cleavage system H]-N6-octanoyl-L-lysine + Acyl-carrier protein (R12428, EC 2.3.1.181). Catalysed by lipoyl(octanoyl) transferase: BFG52_04205.
4. [Glycine cleavage system H]-N6-octanoyl-L-lysine => Dihydrolipoylprotein. [Glycine cleavage system H]-N6-octanoyl-L-lysine + [Fe-S] cluster scaffold protein carrying a [4Fe-4S]2+ cluster + 2 S-Adenosyl-L-methionine + 2 Reduced [2Fe-2S] ferredoxin + 8 H+ <=> Dihydrolipoylprotein + [Fe-S] cluster scaffold protein + 2 Hydrogen sulfide + 4 Fe2+ + 2 L-Methionine + 2 5'-Deoxyadenosine + 2 Oxidized [2Fe-2S] ferredoxin (R12424, EC 2.8.1.8). Catalysed by lipoyl synthase: BFG52_04055.

Reaction sequence 10
1. L-Glutamate => gamma-L-Glutamyl-L-cysteine. ATP + L-Glutamate + L-Cysteine <=> ADP + Orthophosphate + gamma-L-Glutamyl-L-cysteine (R00894, EC 6.3.2.2). Catalysed by glutamate---cysteine ligase: BFG52_16055.
2. gamma-L-Glutamyl-L-cysteine => Glutathione. ATP + gamma-L-Glutamyl-L-cysteine + Glycine <=> ADP + Orthophosphate + Glutathione (R00497, EC 6.3.2.3). Catalysed by glutathione synthase: BFG52_15765.

Reaction sequence 11 (genes listed for only part of it)
1. GTP => 2,5-Diamino-6-(5-phospho-D-ribosylamino)pyrimidin-4(3H)-one. GTP + 4 H2O <=> Formate + 2,5-Diamino-6-(5-phospho-D-ribosylamino)pyrimidin-4(3H)-one + 2 Orthophosphate (R00425, EC 3.5.4.25). Catalysed by GTP cyclohydrolase II: BFG52_01915; 3,4-dihydroxy 2-butanone 4-phosphate synthase / GTP cyclohydrolase II: BFG52_16390.
2. 2,5-Diamino-6-(5-phospho-D-ribosylamino)pyrimidin-4(3H)-one => 5-Amino-6-(5'-phosphoribosylamino)uracil. 2,5-Diamino-6-(5-phospho-D-ribosylamino)pyrimidin-4(3H)-one + H2O <=> 5-Amino-6-(5'-phosphoribosylamino)uracil + Ammonia (R03459, EC 3.5.4.26). Catalysed by diaminohydroxyphosphoribosylaminopyrimidine deaminase / 5-amino-6-(5-phosphoribosylamino)uracil reductase: BFG52_15585.
3. 5-Amino-6-(5'-phosphoribosylamino)uracil => 5-Amino-6-(5'-phospho-D-ribitylamino)uracil. 5-Amino-6-(5'-phospho-D-ribitylamino)uracil + NADP+ <=> 5-Amino-6-(5'-phosphoribosylamino)uracil + NADPH + H+ (R03458, EC 1.1.1.193). Catalysed by diaminohydroxyphosphoribosylaminopyrimidine deaminase / 5-amino-6-(5-phosphoribosylamino)uracil reductase: BFG52_15585.
4. 5-Amino-6-(5'-phospho-D-ribitylamino)uracil => 5-Amino-6-(1-D-ribitylamino)uracil. Reaction R07280. No gene is listed for this step.
5. New starting compound: D-Ribulose 5-phosphate => L-3,4-Dihydroxybutan-2-one 4-phosphate. D-Ribulose 5-phosphate <=> L-3,4-Dihydroxybutan-2-one 4-phosphate + Formate (R07281, EC 4.1.99.12). Catalysed by 3,4-dihydroxy 2-butanone 4-phosphate synthase: BFG52_04265; 3,4-dihydroxy 2-butanone 4-phosphate synthase / GTP cyclohydrolase II: BFG52_16390.
6. 5-Amino-6-(1-D-ribitylamino)uracil + L-3,4-Dihydroxybutan-2-one 4-phosphate => 6,7-Dimethyl-8-(D-ribityl)lumazine. 5-Amino-6-(1-D-ribitylamino)uracil + L-3,4-Dihydroxybutan-2-one 4-phosphate <=> 6,7-Dimethyl-8-(D-ribityl)lumazine + 2 H2O + Orthophosphate (R04457, EC 2.5.1.78). Catalysed by 6,7-dimethyl-8-ribityllumazine synthase: BFG52_16385.
7. 6,7-Dimethyl-8-(D-ribityl)lumazine => Riboflavin. 2 6,7-Dimethyl-8-(D-ribityl)lumazine <=> Riboflavin + 5-Amino-6-(1-D-ribitylamino)uracil (R00066, EC 2.5.1.9). Catalysed by riboflavin synthase: BFG52_12520, BFG52_15575.
8. Riboflavin => FMN. ATP + Riboflavin <=> ADP + FMN (R00549, EC 2.7.1.26). Catalysed by riboflavin kinase / FMN adenylyltransferase: BFG52_00405.
9. FMN => FAD. ATP + FMN <=> Diphosphate + FAD (R00161, EC 2.7.7.2). Catalysed by riboflavin kinase / FMN adenylyltransferase: BFG52_00405.

Reaction sequence 12 (genes listed for only part of it)
1. Chorismate <=> 4-Hydroxybenzoate. 4-Hydroxybenzoate + Pyruvate <=> Chorismate (R01302, EC 4.1.3.40). Catalysed by chorismate lyase: BFG52_09970.
2. 4-Hydroxybenzoate + all-trans-Polyprenyl diphosphate => 4-Hydroxy-3-polyprenylbenzoate. all-trans-Polyprenyl diphosphate + 4-Hydroxybenzoate <=> 4-Hydroxy-3-polyprenylbenzoate + Diphosphate (R05000, EC 2.5.1.39). Catalysed by 4-hydroxybenzoate polyprenyltransferase: BFG52_09965.
3. 4-Hydroxy-3-polyprenylbenzoate => 2-Polyprenylphenol. Reaction R04985. No gene is listed for this step.
4. 2-Polyprenylphenol => 2-Polyprenyl-6-hydroxyphenol. Reaction R08768. No gene is listed for this step.
5. 2-Polyprenyl-6-hydroxyphenol => 2-Polyprenyl-6-methoxyphenol. 2-Polyprenyl-6-hydroxyphenol + S-Adenosyl-L-methionine <=> 2-Polyprenyl-6-methoxyphenol + S-Adenosyl-L-homocysteine (R08769, EC 2.1.1.222). Catalysed by 2-polyprenyl-6-hydroxyphenyl methylase / 3-demethylubiquinone-9 3-methyltransferase: BFG52_00455.

This pathway is Biosynthesis of cofactors - Acinetobacter larvae.
KEGG pathway ala01240
Class: Pathway map
